AGORA2 Actinomyces johnsonii F0510: Galactose metabolism
Organism: Actinomyces johnsonii F0510
5 reactions and 6 genes.

1. b-galactosidase (LACZ), EC 3.2.1.23
   H2O + Lactose => D-Galactose + D-glucose  (cytosol)
   Genes: HMPREF1549_RS06250
   MetaNetX MNXR93705

2. Galactokinase (GALK), EC 2.7.1.6
   ATP + D-Galactose => ADP + D-galactopyranose 1-phosphate + H+  (cytosol)
   Genes: HMPREF1549_RS10835
   MetaNetX MNXR32659

3. UDPglucose-Hexose-1-Phosphate Uridylyltransferase (UGLT), EC 2.7.7.12
   D-galactopyranose 1-phosphate + UDPglucose <=> D-Glucose 1-phosphate + UDP-D-galactose(2-)  (cytosol)
   KEGG R00955; MetaNetX MNXR105090

4. UTP-Glucose-1-Phosphate Uridylyltransferase (GALU), EC 2.7.7.9
   D-Glucose 1-phosphate + H+ + UTP <=> Diphosphate + UDPglucose  (cytosol)
   Genes: HMPREF1549_RS06700
   MetaNetX MNXR69105

5. UDPglucose 4-Epimerase (UDPG4E), EC 5.1.3.2
   UDPglucose <=> UDP-D-galactose(2-)  (cytosol)
   Genes: HMPREF1549_RS12165 or HMPREF1549_RS02755 or HMPREF1549_RS15385
   KEGG R00291; MetaNetX MNXR105057